Glycine, serine and threonine metabolism in Gardnerella vaginalis 5-1
Subsystem of 682148.3 (emmamglass/bacterialvaginosis_interactions), a genome-scale metabolic model of Gardnerella vaginalis 5-1. It holds 12 reactions and 13 genes.
The model file names no subsystems; reactions are grouped by the subsystem or pathway that their identifiers have in BiGG, VMH, KEGG or MetaCyc, so a group may be only a fragment of its pathway.
Gene identifiers with a prefix, such as rsq:Rsph17025_3177, appear to be sequence matches in KEGG and can belong to other species.

1. R09800 (rxn16641_c), EC 3.5.4.44
   Ectoine + H2O <-> (2S)-2-acetamido-4-aminobutanoate  (cytosol)
   Genes: rsq:Rsph17025_3177

2. L-O-Phosphoserine phosphohydrolase (rxn30983_c), EC 3.1.3.3
   phosphoserine + H2O -> Phosphate + L-Serine  (cytosol)
   Genes: gva:HMPREF0424_0898

3. Tryptophan Synthase (rxn33994_c), EC 4.2.1.20
   L-Serine + Indoleglycerol phosphate <-> H2O + L-Tryptophan + Glyceraldehyde3-phosphate  (cytosol)
   Genes: gva:HMPREF0424_1349

4. 5,10-Methylenetetrahydrofolate:glycine hydroxymethyltransferase (rxn38130_c), EC 2.1.2.1
   Tetrahydrofolate + L-Serine <-> H2O + Glycine + 5-10-Methylenetetrahydrofolate  (cytosol)
   Genes: emt:CPZ25_004365

5. L-Serine Ammonia-Lyase (rxn32961_c), EC 4.2.1.13, 4.3.1.17, 4.3.1.19
   L-Serine -> NH3 + Pyruvate  (cytosol)
   Genes: gva:HMPREF0424_0569

6. Homoserine Dehydrogenase (rxn27933_c), EC 1.1.1.3
   NAD + L-Homoserine <-> NADH + H+ + L-Aspartate4-semialdehyde  (cytosol)
   Genes: gva:HMPREF0424_1231

7. Aspartate-Semialdehyde Dehydrogenase (rxn33374_c), EC 1.2.1.11
   4-Phospho-L-aspartate + NADPH + H+ <-> L-Aspartate4-semialdehyde + NADP + Phosphate  (cytosol)
   Genes: gva:HMPREF0424_0130 or kci:CKCE_0405

8. Homoserine Dehydrogenase (rxn27932_c), EC 1.1.1.3
   NADP + L-Homoserine <-> NADPH + H+ + L-Aspartate4-semialdehyde  (cytosol)
   Genes: gva:HMPREF0424_1231

9. Aspartate Kinase (rxn27724_c), EC 2.7.2.4
   ATP + L-Aspartate <-> ADP + 4-Phospho-L-aspartate  (cytosol)
   Genes: blo:BL0493 or gvg:HMPREF0421_20042

10. ATP:L-homoserine O-phosphotransferase (rxn38153_c), EC 2.7.1.39
   ATP + L-Homoserine -> ADP + H+ + O-Phospho-L-homoserine  (cytosol)
   Genes: gva:HMPREF0424_1230

11. O-Phospho-L-homoserine phospho-lyase (adding water) (rxn31088_c), EC 4.2.3.1, 4.2.99.2
   O-Phospho-L-homoserine + H2O -> L-Threonine + Phosphate  (cytosol)
   Genes: gva:HMPREF0424_1019

12. Creatine amidinohydrolase (rxn01142_c), EC 3.5.3.3
   Creatine + H2O -> Urea + Sarcosine  (cytosol)
   Genes: bph:Bphy_6284

Genes: gva:HMPREF0424_1019, gva:HMPREF0424_1349, rsq:Rsph17025_3177, emt:CPZ25_004365, gva:HMPREF0424_0130, kci:CKCE_0405, gva:HMPREF0424_0898, gva:HMPREF0424_1231, blo:BL0493, gvg:HMPREF0421_20042, gva:HMPREF0424_0569, gva:HMPREF0424_1230, bph:Bphy_6284